Pathway: Toluene degradation - Bradyrhizobium genosp. L
KEGG pathway bgk00623
Organism: Bradyrhizobium genosp. L (Prokaryotes > Bacteria > Alphaproteobacteria > Bradyrhizobium)
Projected from a reference pathway through KEGG orthologs, so not all of it need apply to this organism.
Class: Metabolism > Xenobiotics biodegradation and metabolism

[Reactions]
4-Methylcatechol => 3-Methyl-cis,cis-hexadienedioate. 4-Methylcatechol + Oxygen <=> 3-Methyl-cis,cis-hexadienedioate (R05299, EC 1.13.11.1). Catalysed by catechol 1,2-dioxygenase: IC762_14350.
3-Methyl-cis,cis-hexadienedioate => 4-Methylmuconolactone. 4-Methylmuconolactone <=> 3-Methyl-cis,cis-hexadienedioate (R05300, EC 5.5.1.1). Catalysed by muconate cycloisomerase: IC762_14345.
3-Methyl-cis,cis-hexadienedioate <=> 3-Methylmuconolactone (R09229, EC 5.5.1.1). Catalysed by muconate cycloisomerase: IC762_14345.
3-Chloro-2-methyldienelactone => 3-Chloro-2-methylmaleylacetate. 3-Chloro-2-methyldienelactone + H2O <=> 3-Chloro-2-methylmaleylacetate (R09220, EC 3.1.1.45). Catalysed by carboxymethylenebutenolidase: IC762_08675, IC762_22900, IC762_35005, IC762_35120, IC762_06860.
2-Chloro-5-methyl-cis-dienelactone => 2-Chloro-5-methylmaleylacetate. 2-Chloro-5-methyl-cis-dienelactone + H2O <=> 2-Chloro-5-methylmaleylacetate (R09222, EC 3.1.1.45). Catalysed by carboxymethylenebutenolidase: IC762_08675, IC762_22900, IC762_35005, IC762_35120, IC762_06860.
2-Chloro-5-methylmaleylacetate => 5-Methylmaleylacetate. 2-Chloro-5-methylmaleylacetate + NADH + H+ <=> 5-Methylmaleylacetate + NAD+ + Hydrochloric acid (R09223, EC 1.3.1.32). Catalysed by maleylacetate reductase: IC762_28460, IC762_34695.
5-Methylmaleylacetate => 2-Methyl-3-oxoadipate. 5-Methylmaleylacetate + NADH + H+ <=> 2-Methyl-3-oxoadipate + NAD+ (R09224, EC 1.3.1.32). Catalysed by maleylacetate reductase: IC762_28460, IC762_34695.
